# Metabolic pathways - Rhodophyticola porphyridii (part 1 of 4)
KEGG pathway rpoh01100
Organism: Rhodophyticola porphyridii (Prokaryotes > Bacteria > Alphaproteobacteria > Rhodophyticola)
Derived from the reference map by orthology, which does not show that the pathway is active here.
Only part of this genome's gene assignments is listed here.
Class: Pathway map

Fatty acid biosynthesis, elongation (module M00083, complete in this genome)
1) Acetyl-[acyl-carrier protein] + Malonyl-[acyl-carrier protein] <=> Acetoacetyl-[acp]. Acetyl-[acyl-carrier protein] + Malonyl-[acyl-carrier protein] <=> Acetoacetyl-[acp] + CO2 + Acyl-carrier protein (R04355, EC 2.3.1.41). Catalysed by 3-oxoacyl-[acyl-carrier-protein] synthase I: fabB (ABWH90_09855).
2) Acetoacetyl-[acp] <=> (3R)-3-Hydroxybutanoyl-[acyl-carrier protein]. (3R)-3-Hydroxybutanoyl-[acyl-carrier protein] + NADP+ <=> Acetoacetyl-[acp] + NADPH + H+ (R04533, EC 1.1.1.100). Catalysed by 3-oxoacyl-[acyl-carrier protein] reductase: ABWH90_03305.
3) (3R)-3-Hydroxybutanoyl-[acyl-carrier protein] <=> But-2-enoyl-[acyl-carrier protein]. (3R)-3-Hydroxybutanoyl-[acyl-carrier protein] <=> But-2-enoyl-[acyl-carrier protein] + H2O (R04428, EC 4.2.1.59). Catalysed by 3-hydroxyacyl-[acyl-carrier protein] dehydratase / trans-2-decenoyl-[acyl-carrier protein] isomerase: fabA (ABWH90_09860).
4) But-2-enoyl-[acyl-carrier protein] <=> Butyryl-[acp]. Reaction R04429 or R04430.
5) Butyryl-[acp] + Malonyl-[acyl-carrier protein] <=> 3-Oxohexanoyl-[acp]. Butyryl-[acp] + Malonyl-[acyl-carrier protein] <=> 3-Oxohexanoyl-[acp] + CO2 + Acyl-carrier protein (R04952, EC 2.3.1.41). Catalysed by 3-oxoacyl-[acyl-carrier-protein] synthase I: fabB.
6) 3-Oxohexanoyl-[acp] <=> (3R)-3-Hydroxyhexanoyl-[acyl-carrier protein]. (3R)-3-Hydroxyhexanoyl-[acyl-carrier protein] + NADP+ <=> 3-Oxohexanoyl-[acp] + NADPH + H+ (R04953, EC 1.1.1.100). Catalysed by 3-oxoacyl-[acyl-carrier protein] reductase: ABWH90_03305.
7) (3R)-3-Hydroxyhexanoyl-[acyl-carrier protein] <=> trans-Hex-2-enoyl-[acp]. (3R)-3-Hydroxyhexanoyl-[acyl-carrier protein] <=> trans-Hex-2-enoyl-[acp] + H2O (R04954, EC 4.2.1.59). Catalysed by 3-hydroxyacyl-[acyl-carrier protein] dehydratase / trans-2-decenoyl-[acyl-carrier protein] isomerase: fabA.
8) trans-Hex-2-enoyl-[acp] <=> Hexanoyl-[acp]. Reaction R04955 or R04956.
9) Hexanoyl-[acp] + Malonyl-[acyl-carrier protein] <=> 3-Oxooctanoyl-[acp]. Hexanoyl-[acp] + Malonyl-[acyl-carrier protein] <=> 3-Oxooctanoyl-[acp] + CO2 + Acyl-carrier protein (R04957, EC 2.3.1.41). Catalysed by 3-oxoacyl-[acyl-carrier-protein] synthase I: fabB.
10) 3-Oxooctanoyl-[acp] <=> (3R)-3-Hydroxyoctanoyl-[acyl-carrier protein]. (3R)-3-Hydroxyoctanoyl-[acyl-carrier protein] + NADP+ <=> 3-Oxooctanoyl-[acp] + NADPH + H+ (R04536, EC 1.1.1.100). Catalysed by 3-oxoacyl-[acyl-carrier protein] reductase: ABWH90_03305.
11) (3R)-3-Hydroxyoctanoyl-[acyl-carrier protein] <=> trans-Oct-2-enoyl-[acp]. (3R)-3-Hydroxyoctanoyl-[acyl-carrier protein] <=> trans-Oct-2-enoyl-[acp] + H2O (R04537, EC 4.2.1.59). Catalysed by 3-hydroxyacyl-[acyl-carrier protein] dehydratase / trans-2-decenoyl-[acyl-carrier protein] isomerase: fabA.
12) trans-Oct-2-enoyl-[acp] <=> Octanoyl-[acp]. Reaction R04958 or R04959.
13) Octanoyl-[acp] + Malonyl-[acyl-carrier protein] <=> 3-Oxodecanoyl-[acp]. Octanoyl-[acp] + Malonyl-[acyl-carrier protein] <=> 3-Oxodecanoyl-[acp] + CO2 + Acyl-carrier protein (R04960, EC 2.3.1.41). Catalysed by 3-oxoacyl-[acyl-carrier-protein] synthase I: fabB.
14) 3-Oxodecanoyl-[acp] <=> (3R)-3-Hydroxydecanoyl-[acyl-carrier protein]. (3R)-3-Hydroxydecanoyl-[acyl-carrier protein] + NADP+ <=> 3-Oxodecanoyl-[acp] + NADPH (R04534, EC 1.1.1.100). Catalysed by 3-oxoacyl-[acyl-carrier protein] reductase: ABWH90_03305.
15) (3R)-3-Hydroxydecanoyl-[acyl-carrier protein] <=> trans-Dec-2-enoyl-[acp]. (3R)-3-Hydroxydecanoyl-[acyl-carrier protein] <=> trans-Dec-2-enoyl-[acp] + H2O (R04535, EC 4.2.1.59). Catalysed by 3-hydroxyacyl-[acyl-carrier protein] dehydratase / trans-2-decenoyl-[acyl-carrier protein] isomerase: fabA.
16) trans-Dec-2-enoyl-[acp] <=> Decanoyl-[acp]. Reaction R04961 or R04962.
17) Decanoyl-[acp] + Malonyl-[acyl-carrier protein] <=> 3-Oxododecanoyl-[acp]. Decanoyl-[acp] + Malonyl-[acyl-carrier protein] <=> 3-Oxododecanoyl-[acp] + CO2 + Acyl-carrier protein (R04963, EC 2.3.1.41). Catalysed by 3-oxoacyl-[acyl-carrier-protein] synthase I: fabB.
18) 3-Oxododecanoyl-[acp] <=> (3R)-3-Hydroxydodecanoyl-[acyl-carrier protein]. (3R)-3-Hydroxydodecanoyl-[acyl-carrier protein] + NADP+ <=> 3-Oxododecanoyl-[acp] + NADPH + H+ (R04964, EC 1.1.1.100). Catalysed by 3-oxoacyl-[acyl-carrier protein] reductase: ABWH90_03305.
19) (3R)-3-Hydroxydodecanoyl-[acyl-carrier protein] <=> trans-Dodec-2-enoyl-[acp]. (3R)-3-Hydroxydodecanoyl-[acyl-carrier protein] <=> trans-Dodec-2-enoyl-[acp] + H2O (R04965, EC 4.2.1.59). Catalysed by 3-hydroxyacyl-[acyl-carrier protein] dehydratase / trans-2-decenoyl-[acyl-carrier protein] isomerase: fabA.
20) trans-Dodec-2-enoyl-[acp] <=> Dodecanoyl-[acyl-carrier protein]. Reaction R04724 or R04725.
21) Dodecanoyl-[acyl-carrier protein] + Malonyl-[acyl-carrier protein] <=> 3-Oxotetradecanoyl-[acp]. Dodecanoyl-[acyl-carrier protein] + Malonyl-[acyl-carrier protein] <=> 3-Oxotetradecanoyl-[acp] + CO2 + Acyl-carrier protein (R04726, EC 2.3.1.41). Catalysed by 3-oxoacyl-[acyl-carrier-protein] synthase I: fabB.
22) 3-Oxotetradecanoyl-[acp] <=> (3R)-3-Hydroxytetradecanoyl-[acyl-carrier protein]. (3R)-3-Hydroxytetradecanoyl-[acyl-carrier protein] + NADP+ <=> 3-Oxotetradecanoyl-[acp] + NADPH + H+ (R04566, EC 1.1.1.100). Catalysed by 3-oxoacyl-[acyl-carrier protein] reductase: ABWH90_03305.
23) (3R)-3-Hydroxytetradecanoyl-[acyl-carrier protein] <=> trans-Tetradec-2-enoyl-[acp]. (3R)-3-Hydroxytetradecanoyl-[acyl-carrier protein] <=> trans-Tetradec-2-enoyl-[acp] + H2O (R04568, EC 4.2.1.59). Catalysed by 3-hydroxyacyl-[acyl-carrier protein] dehydratase / trans-2-decenoyl-[acyl-carrier protein] isomerase: fabA.
24) trans-Tetradec-2-enoyl-[acp] <=> Tetradecanoyl-[acp]. Reaction R04966 or R04967.
25) Tetradecanoyl-[acp] + Malonyl-[acyl-carrier protein] <=> 3-Oxohexadecanoyl-[acp]. Tetradecanoyl-[acp] + Malonyl-[acyl-carrier protein] <=> 3-Oxohexadecanoyl-[acp] + CO2 + Acyl-carrier protein (R04968, EC 2.3.1.41). Catalysed by 3-oxoacyl-[acyl-carrier-protein] synthase I: fabB.
26) 3-Oxohexadecanoyl-[acp] <=> (3R)-3-Hydroxypalmitoyl-[acyl-carrier protein]. (3R)-3-Hydroxypalmitoyl-[acyl-carrier protein] + NADP+ <=> 3-Oxohexadecanoyl-[acp] + NADPH + H+ (R04543, EC 1.1.1.100). Catalysed by 3-oxoacyl-[acyl-carrier protein] reductase: ABWH90_03305.
27) (3R)-3-Hydroxypalmitoyl-[acyl-carrier protein] <=> trans-Hexadec-2-enoyl-[acp]. (3R)-3-Hydroxypalmitoyl-[acyl-carrier protein] <=> trans-Hexadec-2-enoyl-[acp] + H2O (R04544, EC 4.2.1.59). Catalysed by 3-hydroxyacyl-[acyl-carrier protein] dehydratase / trans-2-decenoyl-[acyl-carrier protein] isomerase: fabA.
28) trans-Hexadec-2-enoyl-[acp] <=> Hexadecanoyl-[acp]. Reaction R04969 or R04970.

Pentose phosphate pathway (Pentose phosphate cycle) (module M00004, complete in this genome)
1) beta-D-Glucose 6-phosphate <=> D-Glucono-1,5-lactone 6-phosphate. beta-D-Glucose 6-phosphate + NADP+ <=> D-Glucono-1,5-lactone 6-phosphate + NADPH + H+ (R02736, EC 1.1.1.363, 1.1.1.49). Catalysed by glucose-6-phosphate 1-dehydrogenase: zwf (ABWH90_08590). Alternatively: beta-D-Glucose 6-phosphate + NAD+ <=> D-Glucono-1,5-lactone 6-phosphate + NADH + H+ (R10907, EC 1.1.1.363). Catalysed by glucose-6-phosphate 1-dehydrogenase: zwf.
2) D-Glucono-1,5-lactone 6-phosphate <=> 6-Phospho-D-gluconate. D-Glucono-1,5-lactone 6-phosphate + H2O <=> 6-Phospho-D-gluconate (R02035, EC 3.1.1.31). Catalysed by 6-phosphogluconolactonase: pgl (ABWH90_08585).
3) 6-Phospho-D-gluconate <=> D-Ribulose 5-phosphate. 6-Phospho-D-gluconate + NADP+ <=> D-Ribulose 5-phosphate + CO2 + NADPH + H+ (R01528, EC 1.1.1.44). Catalysed by 6-phosphogluconate dehydrogenase: gndA (ABWH90_00685). Alternatively: 6-Phospho-D-gluconate + NAD+ <=> D-Ribulose 5-phosphate + CO2 + NADH + H+ (R10221, EC 1.1.1.343). Catalysed by 6-phosphogluconate dehydrogenase: gndA.
4) D-Ribulose 5-phosphate <=> D-Xylulose 5-phosphate (R01529, EC 5.1.3.1). Catalysed by ribulose-phosphate 3-epimerase: rpe (ABWH90_13015).
5) From the product of step 3: D-Ribulose 5-phosphate <=> D-Ribose 5-phosphate. D-Ribose 5-phosphate <=> D-Ribulose 5-phosphate (R01056, EC 5.3.1.6). Catalysed by ribose 5-phosphate isomerase A: rpiA (ABWH90_02470).
6) D-Ribose 5-phosphate + D-Xylulose 5-phosphate <=> Sedoheptulose 7-phosphate + D-Glyceraldehyde 3-phosphate. Sedoheptulose 7-phosphate + D-Glyceraldehyde 3-phosphate <=> D-Ribose 5-phosphate + D-Xylulose 5-phosphate (R01641, EC 2.2.1.1). Catalysed by transketolase: tkt (ABWH90_09630).
7) Sedoheptulose 7-phosphate + D-Glyceraldehyde 3-phosphate <=> D-Erythrose 4-phosphate + D-Fructose 6-phosphate (R08575, EC 2.2.1.2). Catalysed by transaldolase: fsa (ABWH90_12195).
8) D-Erythrose 4-phosphate + D-Xylulose 5-phosphate <=> D-Fructose 6-phosphate + D-Glyceraldehyde 3-phosphate. D-Fructose 6-phosphate + D-Glyceraldehyde 3-phosphate <=> D-Erythrose 4-phosphate + D-Xylulose 5-phosphate (R01067, EC 2.2.1.1). Catalysed by transketolase: tkt.
9) D-Fructose 6-phosphate <=> alpha-D-Glucose 6-phosphate. alpha-D-Glucose 6-phosphate <=> D-Fructose 6-phosphate (R13199, EC 5.3.1.9). Catalysed by glucose-6-phosphate isomerase: pgi (ABWH90_08580).
10) alpha-D-Glucose 6-phosphate <=> beta-D-Glucose 6-phosphate (R02739, EC 5.3.1.9). Catalysed by glucose-6-phosphate isomerase: pgi.

De novo purine biosynthesis, PRPP + glutamine => IMP (module M00048, complete in this genome)
1) 5-Phospho-alpha-D-ribose 1-diphosphate + L-Glutamine <=> 5-Phosphoribosylamine. 5-Phosphoribosylamine + Diphosphate + L-Glutamate <=> L-Glutamine + 5-Phospho-alpha-D-ribose 1-diphosphate + H2O (R01072, EC 2.4.2.14). Catalysed by amidophosphoribosyltransferase: purF (ABWH90_09595).
2) 5-Phosphoribosylamine <=> 5'-Phosphoribosylglycinamide. ATP + 5-Phosphoribosylamine + Glycine <=> ADP + Orthophosphate + 5'-Phosphoribosylglycinamide (R04144, EC 6.3.4.13). Catalysed by phosphoribosylamine---glycine ligase: purD (ABWH90_11245).
3) 5'-Phosphoribosylglycinamide <=> 5'-Phosphoribosyl-N-formylglycinamide. 10-Formyltetrahydrofolate + 5'-Phosphoribosylglycinamide <=> Tetrahydrofolate + 5'-Phosphoribosyl-N-formylglycinamide (R04325, EC 2.1.2.2). Catalysed by phosphoribosylglycinamide formyltransferase 1: purN (ABWH90_05315).
4) 5'-Phosphoribosyl-N-formylglycinamide <=> 2-(Formamido)-N1-(5'-phosphoribosyl)acetamidine. ATP + 5'-Phosphoribosyl-N-formylglycinamide + L-Glutamine + H2O <=> ADP + Orthophosphate + 2-(Formamido)-N1-(5'-phosphoribosyl)acetamidine + L-Glutamate (R04463, EC 6.3.5.3). Catalysed by phosphoribosylformylglycinamidine synthase subunit PurS: purS (ABWH90_05380); phosphoribosylformylglycinamidine synthase subunit PurQ / glutaminase: purQ (ABWH90_05385); phosphoribosylformylglycinamidine synthase subunit PurL: purL (ABWH90_07895).
5) 2-(Formamido)-N1-(5'-phosphoribosyl)acetamidine <=> Aminoimidazole ribotide. ATP + 2-(Formamido)-N1-(5'-phosphoribosyl)acetamidine <=> ADP + Orthophosphate + Aminoimidazole ribotide (R04208, EC 6.3.3.1). Catalysed by phosphoribosylformylglycinamidine cyclo-ligase: purM (ABWH90_05310).
6) Aminoimidazole ribotide <=> 5-Carboxyamino-1-(5-phospho-D-ribosyl)imidazole. ATP + Aminoimidazole ribotide + HCO3- <=> ADP + Orthophosphate + 5-Carboxyamino-1-(5-phospho-D-ribosyl)imidazole (R07404, EC 6.3.4.18). Catalysed by 5-(carboxyamino)imidazole ribonucleotide synthase: ABWH90_12000.
7) 5-Carboxyamino-1-(5-phospho-D-ribosyl)imidazole <=> 1-(5-Phospho-D-ribosyl)-5-amino-4-imidazolecarboxylate. Reaction R07405.
8) 1-(5-Phospho-D-ribosyl)-5-amino-4-imidazolecarboxylate <=> 1-(5'-Phosphoribosyl)-5-amino-4-(N-succinocarboxamide)-imidazole. ATP + 1-(5-Phospho-D-ribosyl)-5-amino-4-imidazolecarboxylate + L-Aspartate <=> ADP + Orthophosphate + 1-(5'-Phosphoribosyl)-5-amino-4-(N-succinocarboxamide)-imidazole (R04591, EC 6.3.2.6). Catalysed by phosphoribosylaminoimidazole-succinocarboxamide synthase: purC (ABWH90_05375).
9) 1-(5'-Phosphoribosyl)-5-amino-4-(N-succinocarboxamide)-imidazole <=> 1-(5'-Phosphoribosyl)-5-amino-4-imidazolecarboxamide. 1-(5'-Phosphoribosyl)-5-amino-4-(N-succinocarboxamide)-imidazole <=> Fumarate + 1-(5'-Phosphoribosyl)-5-amino-4-imidazolecarboxamide (R04559, EC 4.3.2.2). Catalysed by adenylosuccinate lyase: purB (ABWH90_04850).
10) 1-(5'-Phosphoribosyl)-5-amino-4-imidazolecarboxamide <=> 1-(5'-Phosphoribosyl)-5-formamido-4-imidazolecarboxamide. 10-Formyltetrahydrofolate + 1-(5'-Phosphoribosyl)-5-amino-4-imidazolecarboxamide <=> Tetrahydrofolate + 1-(5'-Phosphoribosyl)-5-formamido-4-imidazolecarboxamide (R04560, EC 2.1.2.3). Catalysed by phosphoribosylaminoimidazolecarboxamide formyltransferase / IMP cyclohydrolase: purH (ABWH90_18195).
11) 1-(5'-Phosphoribosyl)-5-formamido-4-imidazolecarboxamide <=> IMP. IMP + H2O <=> 1-(5'-Phosphoribosyl)-5-formamido-4-imidazolecarboxamide (R01127, EC 3.5.4.10). Catalysed by phosphoribosylaminoimidazolecarboxamide formyltransferase / IMP cyclohydrolase: purH.

Valine/isoleucine biosynthesis, pyruvate => valine / 2-oxobutanoate => isoleucine (module M00019, complete in this genome)
1) Pyruvate <=> (S)-2-Acetolactate. (S)-2-Acetolactate + CO2 <=> 2 Pyruvate (R00226, EC 2.2.1.6). Catalysed by acetolactate synthase I/III small subunit: ilvN (ABWH90_09065).
2) (S)-2-Acetolactate <=> 3-Hydroxy-3-methyl-2-oxobutanoic acid (R05071, EC 1.1.1.86). Catalysed by ketol-acid reductoisomerase: ilvC (ABWH90_02530).
3) 3-Hydroxy-3-methyl-2-oxobutanoic acid => (R)-2,3-Dihydroxy-3-methylbutanoate. (R)-2,3-Dihydroxy-3-methylbutanoate + NADP+ <=> 3-Hydroxy-3-methyl-2-oxobutanoic acid + NADPH + H+ (R04440, EC 1.1.1.86). Catalysed by ketol-acid reductoisomerase: ilvC.
Alternative to steps 2-3: (S)-2-Acetolactate => (R)-2,3-Dihydroxy-3-methylbutanoate. (R)-2,3-Dihydroxy-3-methylbutanoate + NADP+ <=> (S)-2-Acetolactate + NADPH + H+ (R04439, EC 1.1.1.86). Catalysed by ketol-acid reductoisomerase: ilvC.
4) (R)-2,3-Dihydroxy-3-methylbutanoate <=> 3-Methyl-2-oxobutanoic acid. (R)-2,3-Dihydroxy-3-methylbutanoate <=> 3-Methyl-2-oxobutanoic acid + H2O (R04441, EC 4.2.1.9). Catalysed by dihydroxy-acid dehydratase: ilvD (ABWH90_17450).
5) 3-Methyl-2-oxobutanoic acid <=> L-Valine. Reaction R01214.
6) New starting compound: 2-Oxobutanoate <=> (S)-2-Aceto-2-hydroxybutanoate. Pyruvate + 2-Oxobutanoate <=> (S)-2-Aceto-2-hydroxybutanoate + CO2 (R08648, EC 2.2.1.6). Catalysed by acetolactate synthase I/III small subunit: ilvN.
7) (S)-2-Aceto-2-hydroxybutanoate <=> (R)-3-Hydroxy-3-methyl-2-oxopentanoate (R05069, EC 1.1.1.86). Catalysed by ketol-acid reductoisomerase: ilvC.
8) (R)-3-Hydroxy-3-methyl-2-oxopentanoate => (R)-2,3-Dihydroxy-3-methylpentanoate. (R)-2,3-Dihydroxy-3-methylpentanoate + NADP+ <=> (R)-3-Hydroxy-3-methyl-2-oxopentanoate + NADPH + H+ (R05068, EC 1.1.1.86). Catalysed by ketol-acid reductoisomerase: ilvC.
9) (R)-2,3-Dihydroxy-3-methylpentanoate <=> (S)-3-Methyl-2-oxopentanoic acid. (R)-2,3-Dihydroxy-3-methylpentanoate <=> (S)-3-Methyl-2-oxopentanoic acid + H2O (R05070, EC 4.2.1.9). Catalysed by dihydroxy-acid dehydratase: ilvD.
10) (S)-3-Methyl-2-oxopentanoic acid <=> L-Isoleucine. Reaction R02199.

Lysine biosynthesis, succinyl-DAP pathway, aspartate => lysine (module M00016, complete in this genome)
1) L-Aspartate <=> 4-Phospho-L-aspartate. Reaction R00480.
2) 4-Phospho-L-aspartate <=> L-Aspartate 4-semialdehyde. L-Aspartate 4-semialdehyde + Orthophosphate + NADP+ <=> 4-Phospho-L-aspartate + NADPH + H+ (R02291, EC 1.2.1.11). Catalysed by aspartate-semialdehyde dehydrogenase: ABWH90_17780.
3) L-Aspartate 4-semialdehyde <=> (2S,4S)-4-Hydroxy-2,3,4,5-tetrahydrodipicolinate. Reaction R10147.
4) (2S,4S)-4-Hydroxy-2,3,4,5-tetrahydrodipicolinate <=> 2,3,4,5-Tetrahydrodipicolinate. 2,3,4,5-Tetrahydrodipicolinate + NAD+ + H2O <=> (2S,4S)-4-Hydroxy-2,3,4,5-tetrahydrodipicolinate + NADH + H+ (R04198, EC 1.17.1.8). Catalysed by 4-hydroxy-tetrahydrodipicolinate reductase: dapB (ABWH90_18220). Alternatively: 2,3,4,5-Tetrahydrodipicolinate + NADP+ + H2O <=> (2S,4S)-4-Hydroxy-2,3,4,5-tetrahydrodipicolinate + NADPH + H+ (R04199, EC 1.17.1.8). Catalysed by 4-hydroxy-tetrahydrodipicolinate reductase: dapB.
5) 2,3,4,5-Tetrahydrodipicolinate <=> N-Succinyl-2-L-amino-6-oxoheptanedioate. Succinyl-CoA + 2,3,4,5-Tetrahydrodipicolinate + H2O <=> CoA + N-Succinyl-2-L-amino-6-oxoheptanedioate (R04365, EC 2.3.1.117). Catalysed by 2,3,4,5-tetrahydropyridine-2,6-dicarboxylate N-succinyltransferase: dapD (ABWH90_16260).
6) N-Succinyl-2-L-amino-6-oxoheptanedioate <=> N-Succinyl-LL-2,6-diaminoheptanedioate. N-Succinyl-LL-2,6-diaminoheptanedioate + 2-Oxoglutarate <=> N-Succinyl-2-L-amino-6-oxoheptanedioate + L-Glutamate (R04475, EC 2.6.1.17). Catalysed by acetylornithine/N-succinyldiaminopimelate aminotransferase: ABWH90_12240.
7) N-Succinyl-LL-2,6-diaminoheptanedioate <=> LL-2,6-Diaminoheptanedioate. Reaction R02734.
8) LL-2,6-Diaminoheptanedioate <=> meso-2,6-Diaminoheptanedioate (R02735, EC 5.1.1.7). Catalysed by diaminopimelate epimerase: dapF (ABWH90_16110).
9) meso-2,6-Diaminoheptanedioate <=> L-Lysine. meso-2,6-Diaminoheptanedioate <=> L-Lysine + CO2 (R00451, EC 4.1.1.20). Catalysed by diaminopimelate decarboxylase: lysA (ABWH90_15290).

C5 isoprenoid biosynthesis, non-mevalonate pathway (module M00096, complete in this genome)
1) D-Glyceraldehyde 3-phosphate + Pyruvate <=> 1-Deoxy-D-xylulose 5-phosphate. Pyruvate + D-Glyceraldehyde 3-phosphate <=> 1-Deoxy-D-xylulose 5-phosphate + CO2 (R05636, EC 2.2.1.7). Catalysed by 1-deoxy-D-xylulose-5-phosphate synthase: dxs (ABWH90_17195), dxs (ABWH90_17700).
2) 1-Deoxy-D-xylulose 5-phosphate <=> 2-C-Methyl-D-erythritol 4-phosphate. 2-C-Methyl-D-erythritol 4-phosphate + NADP+ <=> 1-Deoxy-D-xylulose 5-phosphate + NADPH + H+ (R05688, EC 1.1.1.267). Catalysed by 1-deoxy-D-xylulose-5-phosphate reductoisomerase: dxr (ABWH90_05910).
3) 2-C-Methyl-D-erythritol 4-phosphate <=> 4-(Cytidine 5'-diphospho)-2-C-methyl-D-erythritol. Reaction R05633.
4) 4-(Cytidine 5'-diphospho)-2-C-methyl-D-erythritol <=> 2-Phospho-4-(cytidine 5'-diphospho)-2-C-methyl-D-erythritol. Reaction R05634.
5) 2-Phospho-4-(cytidine 5'-diphospho)-2-C-methyl-D-erythritol <=> 2-C-Methyl-D-erythritol 2,4-cyclodiphosphate. Reaction R05637.
6) 2-C-Methyl-D-erythritol 2,4-cyclodiphosphate <=> 1-Hydroxy-2-methyl-2-butenyl 4-diphosphate. 2-C-Methyl-D-erythritol 2,4-cyclodiphosphate + 2 Reduced ferredoxin <=> 1-Hydroxy-2-methyl-2-butenyl 4-diphosphate + H2O + 2 Oxidized ferredoxin (R08689, EC 1.17.7.1). Catalysed by (E)-4-hydroxy-3-methylbut-2-enyl-diphosphate synthase: ispG (ABWH90_08835). Alternatively: 1-Hydroxy-2-methyl-2-butenyl 4-diphosphate + H2O + Oxidized flavodoxin <=> 2-C-Methyl-D-erythritol 2,4-cyclodiphosphate + Reduced flavodoxin (R10859, EC 1.17.7.3). Catalysed by (E)-4-hydroxy-3-methylbut-2-enyl-diphosphate synthase: ispG.
7) 1-Hydroxy-2-methyl-2-butenyl 4-diphosphate <=> Isopentenyl diphosphate. Reaction R05884.
8) Isopentenyl diphosphate <=> Dimethylallyl diphosphate (R01123, EC 5.3.3.2). Catalysed by isopentenyl-diphosphate Delta-isomerase: idi (ABWH90_17200).

UDP-MurNAc biosynthesis, Fru-6P => UDP-MurNAc (module M00995, complete in this genome)
1) D-Fructose 6-phosphate <=> D-Glucosamine 6-phosphate. Reaction R00768.
2) D-Glucosamine 6-phosphate <=> alpha-D-Glucosamine 1-phosphate. Reaction R02060.
3) alpha-D-Glucosamine 1-phosphate <=> N-Acetyl-alpha-D-glucosamine 1-phosphate. Acetyl-CoA + alpha-D-Glucosamine 1-phosphate <=> CoA + N-Acetyl-alpha-D-glucosamine 1-phosphate (R05332, EC 2.3.1.157). Catalysed by bifunctional UDP-N-acetylglucosamine pyrophosphorylase / glucosamine-1-phosphate N-acetyltransferase: glmU (ABWH90_03055).
4) N-Acetyl-alpha-D-glucosamine 1-phosphate <=> UDP-N-acetyl-alpha-D-glucosamine. UTP + N-Acetyl-alpha-D-glucosamine 1-phosphate <=> Diphosphate + UDP-N-acetyl-alpha-D-glucosamine (R00416, EC 2.7.7.23). Catalysed by bifunctional UDP-N-acetylglucosamine pyrophosphorylase / glucosamine-1-phosphate N-acetyltransferase: glmU.
5) UDP-N-acetyl-alpha-D-glucosamine <=> UDP-N-acetyl-3-(1-carboxyvinyl)-D-glucosamine. Phosphoenolpyruvate + UDP-N-acetyl-alpha-D-glucosamine <=> UDP-N-acetyl-3-(1-carboxyvinyl)-D-glucosamine + Orthophosphate (R00660, EC 2.5.1.7). Catalysed by UDP-N-acetylglucosamine 1-carboxyvinyltransferase: murA (ABWH90_10395).
6) UDP-N-acetyl-3-(1-carboxyvinyl)-D-glucosamine <=> UDP-N-acetylmuramate. UDP-N-acetylmuramate + NAD+ <=> UDP-N-acetyl-3-(1-carboxyvinyl)-D-glucosamine + NADH + H+ (R03191, EC 1.3.1.98). Catalysed by UDP-N-acetylmuramate dehydrogenase: murB (ABWH90_04150). Alternatively: UDP-N-acetylmuramate + NADP+ <=> UDP-N-acetyl-3-(1-carboxyvinyl)-D-glucosamine + NADPH + H+ (R03192, EC 1.3.1.98). Catalysed by UDP-N-acetylmuramate dehydrogenase: murB.

Shikimate pathway, phosphoenolpyruvate + erythrose-4P => chorismate (module M00022, complete in this genome)
1) Phosphoenolpyruvate + D-Erythrose 4-phosphate <=> 2-Dehydro-3-deoxy-D-arabino-heptonate 7-phosphate. Reaction R01826.
2) 2-Dehydro-3-deoxy-D-arabino-heptonate 7-phosphate <=> 3-Dehydroquinate. 2-Dehydro-3-deoxy-D-arabino-heptonate 7-phosphate <=> 3-Dehydroquinate + Orthophosphate (R03083, EC 4.2.3.4). Catalysed by 3-dehydroquinate synthase: aroB (ABWH90_05810).
3) 3-Dehydroquinate <=> 3-Dehydroshikimate. 3-Dehydroquinate <=> 3-Dehydroshikimate + H2O (R03084, EC 4.2.1.10). Catalysed by 3-dehydroquinate dehydratase II: aroQ (ABWH90_07115).
4) 3-Dehydroshikimate <=> Shikimate. Reaction R02413.
5) Shikimate <=> Shikimate 3-phosphate. Reaction R02412.
6) Shikimate 3-phosphate <=> 5-O-(1-Carboxyvinyl)-3-phosphoshikimate. Phosphoenolpyruvate + Shikimate 3-phosphate <=> Orthophosphate + 5-O-(1-Carboxyvinyl)-3-phosphoshikimate (R03460, EC 2.5.1.19). Catalysed by 3-phosphoshikimate 1-carboxyvinyltransferase: aroA (ABWH90_12690).
7) 5-O-(1-Carboxyvinyl)-3-phosphoshikimate <=> Chorismate. 5-O-(1-Carboxyvinyl)-3-phosphoshikimate <=> Chorismate + Orthophosphate (R01714, EC 4.2.3.5). Catalysed by chorismate synthase: aroC (ABWH90_16180).

Ornithine biosynthesis, glutamate => ornithine (module M00028, complete in this genome)
1) L-Glutamate <=> N-Acetyl-L-glutamate. Reaction R00259.
2) N-Acetyl-L-glutamate <=> N-Acetyl-L-glutamate 5-phosphate. ATP + N-Acetyl-L-glutamate <=> ADP + N-Acetyl-L-glutamate 5-phosphate (R02649, EC 2.7.2.8). Catalysed by acetylglutamate kinase: argB (ABWH90_01015).
3) N-Acetyl-L-glutamate 5-phosphate <=> N-Acetyl-L-glutamate 5-semialdehyde. N-Acetyl-L-glutamate 5-semialdehyde + Orthophosphate + NADP+ <=> N-Acetyl-L-glutamate 5-phosphate + NADPH + H+ (R03443, EC 1.2.1.38). Catalysed by N-acetyl-gamma-glutamyl-phosphate reductase: argC (ABWH90_07015).
4) N-Acetyl-L-glutamate 5-semialdehyde <=> N-Acetylornithine. N-Acetylornithine + 2-Oxoglutarate <=> N-Acetyl-L-glutamate 5-semialdehyde + L-Glutamate (R02283, EC 2.6.1.11). Catalysed by acetylornithine/N-succinyldiaminopimelate aminotransferase: ABWH90_12240.
5) N-Acetylornithine <=> L-Ornithine. N-Acetylornithine + H2O <=> Acetate + L-Ornithine (R00669, EC 3.5.1.16). Catalysed by acetylornithine deacetylase: argE (ABWH90_11180).

Histidine degradation, histidine => N-formiminoglutamate => glutamate (module M00045, complete in this genome)
1) L-Histidine <=> Urocanate. L-Histidine <=> Urocanate + Ammonia (R01168, EC 4.3.1.3). Catalysed by histidine ammonia-lyase: hutH (ABWH90_01820).
2) Urocanate <=> 4-Imidazolone-5-propanoate. 4-Imidazolone-5-propanoate <=> Urocanate + H2O (R02914, EC 4.2.1.49). Catalysed by urocanate hydratase: hutU (ABWH90_01830).
3) 4-Imidazolone-5-propanoate <=> N-Formimino-L-glutamate. 4-Imidazolone-5-propanoate + H2O <=> N-Formimino-L-glutamate (R02288, EC 3.5.2.7). Catalysed by imidazolonepropionase: hutI (ABWH90_01815).
4) N-Formimino-L-glutamate <=> N-Formyl-L-glutamate. Reaction R02286.
5) N-Formyl-L-glutamate <=> L-Glutamate. N-Formyl-L-glutamate + H2O <=> Formate + L-Glutamate (R00525, EC 3.5.1.68). Catalysed by N-formylglutamate deformylase: hutG (ABWH90_01825).

Glycolysis, core module involving three-carbon compounds (module M00002, complete in this genome)
1) Glycerone phosphate <=> D-Glyceraldehyde 3-phosphate. D-Glyceraldehyde 3-phosphate <=> Glycerone phosphate (R01015, EC 5.3.1.1). Catalysed by triosephosphate isomerase (TIM): tpiA (ABWH90_05545).
2) D-Glyceraldehyde 3-phosphate <=> 3-Phospho-D-glyceroyl phosphate. Reaction R01061 or R01063.
3) 3-Phospho-D-glyceroyl phosphate <=> 3-Phospho-D-glycerate. Reaction R01512.
4) 3-Phospho-D-glycerate <=> 2-Phospho-D-glycerate. 2-Phospho-D-glycerate <=> 3-Phospho-D-glycerate (R01518, EC 5.4.2.12). Catalysed by 2,3-bisphosphoglycerate-independent phosphoglycerate mutase: gpmI (ABWH90_16410).
5) 2-Phospho-D-glycerate <=> Phosphoenolpyruvate. 2-Phospho-D-glycerate <=> Phosphoenolpyruvate + H2O (R00658, EC 4.2.1.11). Catalysed by enolase 1/2/3: eno (ABWH90_09225).
6) Phosphoenolpyruvate <=> Pyruvate. ATP + Pyruvate <=> ADP + Phosphoenolpyruvate (R00200, EC 2.7.1.40). Catalysed by pyruvate kinase: pyk (ABWH90_15510).

Entner-Doudoroff pathway, glucose-6P => glyceraldehyde-3P + pyruvate (module M00008, complete in this genome)
1) beta-D-Glucose 6-phosphate <=> D-Glucono-1,5-lactone 6-phosphate. Reaction R02736 (zwf), as in step 1 of module M00004.
2) D-Glucono-1,5-lactone 6-phosphate <=> 6-Phospho-D-gluconate. Reaction R02035 (pgl), as in step 2 of module M00004.
3) 6-Phospho-D-gluconate <=> 2-Dehydro-3-deoxy-6-phospho-D-gluconate. 6-Phospho-D-gluconate <=> 2-Dehydro-3-deoxy-6-phospho-D-gluconate + H2O (R02036, EC 4.2.1.12). Catalysed by phosphogluconate dehydratase: edd (ABWH90_08675).
4) 2-Dehydro-3-deoxy-6-phospho-D-gluconate <=> D-Glyceraldehyde 3-phosphate + Pyruvate (R05605, EC 4.1.2.14). Catalysed by 2-dehydro-3-deoxyphosphogluconate aldolase / (4S)-4-hydroxy-2-oxoglutarate aldolase: eda (ABWH90_08670).

Glycine cleavage system (module M00621, complete in this genome)
1) Glycine + Lipoylprotein <=> [Protein]-S8-aminomethyldihydrolipoyllysine + CO2 (R03425, EC 1.4.4.2). Catalysed by glycine cleavage system P protein (glycine dehydrogenase): gcvP (ABWH90_13825).
2) [Protein]-S8-aminomethyldihydrolipoyllysine + Tetrahydrofolate <=> Dihydrolipoylprotein + 5,10-Methylenetetrahydrofolate + Ammonia (R04125, EC 2.1.2.10). Catalysed by glycine cleavage system T protein (aminomethyltransferase): gcvT (ABWH90_13835).
3) Dihydrolipoylprotein <=> Lipoylprotein. Dihydrolipoylprotein + NAD+ <=> Lipoylprotein + NADH + H+ (R03815, EC 1.8.1.4). Catalysed by dihydrolipoyl dehydrogenase: lpdA (ABWH90_05500), lpdA (ABWH90_12845).
4) From the substrate of step 2: Glycine + Tetrahydrofolate <=> Ammonia + 5,10-Methylenetetrahydrofolate. Glycine + Tetrahydrofolate + NAD+ <=> 5,10-Methylenetetrahydrofolate + Ammonia + CO2 + NADH + H+ (R01221, EC 1.4.1.27). Catalysed by glycine cleavage system P protein (glycine dehydrogenase): gcvP; dihydrolipoyl dehydrogenase: lpdA; glycine cleavage system T protein (aminomethyltransferase): gcvT; glycine cleavage system H protein: gcvH (ABWH90_13830).

Leucine biosynthesis, 2-oxoisovalerate => 2-oxoisocaproate (module M00432, complete in this genome)
1) 3-Methyl-2-oxobutanoic acid + Acetyl-CoA <=> alpha-Isopropylmalate. alpha-Isopropylmalate + CoA <=> Acetyl-CoA + 3-Methyl-2-oxobutanoic acid + H2O (R01213, EC 2.3.3.13). Catalysed by 2-isopropylmalate synthase: cimA (ABWH90_08635).
2) alpha-Isopropylmalate => (2R,3S)-3-Isopropylmalate. alpha-Isopropylmalate <=> 2-Isopropylmaleate + H2O (R03968, EC 4.2.1.33). Catalysed by 3-isopropylmalate/(R)-2-methylmalate dehydratase large subunit: leuC (ABWH90_18335); 3-isopropylmalate/(R)-2-methylmalate dehydratase small subunit: leuD (ABWH90_18315). Then: (2R,3S)-3-Isopropylmalate <=> 2-Isopropylmaleate + H2O (R04001, EC 4.2.1.33). Catalysed by 3-isopropylmalate/(R)-2-methylmalate dehydratase large subunit: leuC; 3-isopropylmalate/(R)-2-methylmalate dehydratase small subunit: leuD.
3) (2R,3S)-3-Isopropylmalate <=> 4-Methyl-2-oxopentanoate. (2R,3S)-3-Isopropylmalate + NAD+ <=> (2S)-2-Isopropyl-3-oxosuccinate + NADH + H+ (R04426, EC 1.1.1.85). Catalysed by 3-isopropylmalate dehydrogenase: leuB (ABWH90_18285). Then: 4-Methyl-2-oxopentanoate + CO2 <=> (2S)-2-Isopropyl-3-oxosuccinate (R01652). Non-enzymatic.

Lipoic acid biosynthesis, plants and bacteria, octanoyl-ACP => dihydrolipoyl-E2/H (module M00881, complete in this genome)
1) Octanoyl-[acp] <=> [Lipoyl-carrier protein E2]-N6-octanoyl-L-lysine. Octanoyl-[acp] + Lipoyl-carrier protein E2 <=> [Lipoyl-carrier protein E2]-N6-octanoyl-L-lysine + Acyl-carrier protein (R12427, EC 2.3.1.181). Catalysed by lipoyl(octanoyl) transferase: lipB (ABWH90_02605).
2) [Lipoyl-carrier protein E2]-N6-octanoyl-L-lysine <=> Enzyme N6-(dihydrolipoyl)lysine. [Lipoyl-carrier protein E2]-N6-octanoyl-L-lysine + [Fe-S] cluster scaffold protein carrying a [4Fe-4S]2+ cluster + 2 S-Adenosyl-L-methionine + 2 Reduced [2Fe-2S] ferredoxin + 8 H+ <=> Enzyme N6-(dihydrolipoyl)lysine + [Fe-S] cluster scaffold protein + 2 Hydrogen sulfide + 4 Fe2+ + 2 L-Methionine + 2 5'-Deoxyadenosine + 2 Oxidized [2Fe-2S] ferredoxin (R12423, EC 2.8.1.8). Catalysed by lipoyl synthase: lipA (ABWH90_07375).
3) From the substrate of step 1: Octanoyl-[acp] <=> [Glycine cleavage system H]-N6-octanoyl-L-lysine. Octanoyl-[acp] + Glycine cleavage system H <=> [Glycine cleavage system H]-N6-octanoyl-L-lysine + Acyl-carrier protein (R12428, EC 2.3.1.181). Catalysed by lipoyl(octanoyl) transferase: lipB.
4) [Glycine cleavage system H]-N6-octanoyl-L-lysine <=> Dihydrolipoylprotein. [Glycine cleavage system H]-N6-octanoyl-L-lysine + [Fe-S] cluster scaffold protein carrying a [4Fe-4S]2+ cluster + 2 S-Adenosyl-L-methionine + 2 Reduced [2Fe-2S] ferredoxin + 8 H+ <=> Dihydrolipoylprotein + [Fe-S] cluster scaffold protein + 2 Hydrogen sulfide + 4 Fe2+ + 2 L-Methionine + 2 5'-Deoxyadenosine + 2 Oxidized [2Fe-2S] ferredoxin (R12424, EC 2.8.1.8). Catalysed by lipoyl synthase: lipA.

Spirilloxanthin biosynthesis, bacteria, lycopene => spirilloxanthin (module M01039, complete in this genome)
1) Lycopene <=> 1-Hydroxy-1,2-dihydrolycopene. Lycopene + H2O <=> 1-Hydroxy-1,2-dihydrolycopene (R07519, EC 4.2.1.131). Catalysed by carotenoid 1,2-hydratase: crtC (ABWH90_17125).
2) 1-Hydroxy-1,2-dihydrolycopene <=> 3,4-Dehydrorhodopin. 1-Hydroxy-1,2-dihydrolycopene + Acceptor <=> 3,4-Dehydrorhodopin + Reduced acceptor (R07520, EC 1.3.99.27). Catalysed by 1-hydroxycarotenoid 3,4-desaturase: crtD (ABWH90_17130).
3) 3,4-Dehydrorhodopin <=> Anhydrorhodovibrin. Reaction R07521.
4) Anhydrorhodovibrin <=> Rhodovibrin. Anhydrorhodovibrin + H2O <=> Rhodovibrin (R07522, EC 4.2.1.131). Catalysed by carotenoid 1,2-hydratase: crtC.
5) Rhodovibrin <=> Hydroxyspirilloxanthin (R07523, EC 1.3.99.27). Catalysed by 1-hydroxycarotenoid 3,4-desaturase: crtD.
6) Hydroxyspirilloxanthin <=> Spirilloxanthin. Reaction R07524.

Tryptophan biosynthesis, chorismate => tryptophan (module M00023, complete in this genome)
1) Chorismate <=> Anthranilate. Chorismate + Ammonia <=> Anthranilate + Pyruvate + H2O (R00985, EC 4.1.3.27). Catalysed by anthranilate synthase component I: trpE (ABWH90_09110). Alternatively: Chorismate + L-Glutamine <=> Anthranilate + Pyruvate + L-Glutamate (R00986, EC 4.1.3.27). Catalysed by anthranilate synthase component I: trpE.
2) Anthranilate <=> N-(5-Phospho-D-ribosyl)anthranilate. Reaction R01073.
3) N-(5-Phospho-D-ribosyl)anthranilate <=> 1-(2-Carboxyphenylamino)-1-deoxy-D-ribulose 5-phosphate. Reaction R03509.
4) 1-(2-Carboxyphenylamino)-1-deoxy-D-ribulose 5-phosphate <=> Indoleglycerol phosphate. Reaction R03508.
5) Indoleglycerol phosphate <=> L-Tryptophan. L-Serine + Indoleglycerol phosphate <=> L-Tryptophan + D-Glyceraldehyde 3-phosphate + H2O (R02722, EC 4.2.1.20). Catalysed by tryptophan synthase alpha chain: trpA (ABWH90_11930).

C10-C20 isoprenoid biosynthesis, bacteria (module M00364, complete in this genome)
1) Dimethylallyl diphosphate + Isopentenyl diphosphate <=> Geranyl diphosphate. Dimethylallyl diphosphate + Isopentenyl diphosphate <=> Diphosphate + Geranyl diphosphate (R01658, EC 2.5.1.1). Catalysed by geranylgeranyl diphosphate synthase, type II: ABWH90_17135.
2) Geranyl diphosphate + Isopentenyl diphosphate <=> trans,trans-Farnesyl diphosphate. Geranyl diphosphate + Isopentenyl diphosphate <=> Diphosphate + trans,trans-Farnesyl diphosphate (R02003, EC 2.5.1.10). Catalysed by geranylgeranyl diphosphate synthase, type II: ABWH90_17135.
3) trans,trans-Farnesyl diphosphate + Isopentenyl diphosphate <=> Geranylgeranyl diphosphate. trans,trans-Farnesyl diphosphate + Isopentenyl diphosphate <=> Diphosphate + Geranylgeranyl diphosphate (R02061, EC 2.5.1.29). Catalysed by geranylgeranyl diphosphate synthase, type II: ABWH90_17135.

Adenine ribonucleotide biosynthesis, IMP => ADP,ATP (module M00049, complete in this genome)
1) IMP <=> N6-(1,2-Dicarboxyethyl)-AMP. Reaction R01135.
2) N6-(1,2-Dicarboxyethyl)-AMP <=> AMP. N6-(1,2-Dicarboxyethyl)-AMP <=> Fumarate + AMP (R01083, EC 4.3.2.2). Catalysed by adenylosuccinate lyase: purB.
